iCac802 (Fxe/biomodels): Reactions with no subsystem (part 4 of 5)
Organism: Clostridium acetobutylicum ATCC 824
1203 reactions and 665 genes.

- NADPH + H+ + 13-methyl-3-oxo-tetra-decanoyl-ACP ⇌ NADP + 13-methyl-3-hydroxy-tetra-decanoyl-ACP in the cytoplasm. R0948, encoded by CAC2626 or CAC3462 or CAC3574.
- 13-methyl-3-hydroxy-tetra-decanoyl-ACP ⇌ H2O + 13-methyl-trans-tetra-dec-2-enoyl-ACP in the cytoplasm. R1299, encoded by CAC3571.
- NADPH + H+ + 13-methyl-trans-tetra-dec-2-enoyl-ACP → NADP + 13-methyl-tetra-decanoyl-ACP in the cytoplasm. R1582, no gene assigned.
- H+ + Malonyl-acyl-carrierprotein- + 13-methyl-tetra-decanoyl-ACP → CO2 + ACP + 15-methyl-3-oxo-hexa-decanoyl-ACP in the cytoplasm. R0717, encoded by (CAC2008 and CAC3578) or (CAC3573 and CAC3578).
- NADPH + H+ + 15-methyl-3-oxo-hexa-decanoyl-ACP ⇌ NADP + 15-methyl-3-hydroxy-hexa-decanoyl-ACP in the cytoplasm. R0961, encoded by CAC2626 or CAC3462 or CAC3574.
- 15-methyl-3-hydroxy-hexa-decanoyl-ACP ⇌ H2O + 15-methyl-trans-hexa-dec-2-enoyl-ACP in the cytoplasm. R1312, encoded by CAC3571.
- NADH + H+ + 15-methyl-trans-hexa-dec-2-enoyl-ACP → NAD + 15-methyl-hexa-decanoyl-ACP in the cytoplasm. R1573, no gene assigned.
- H+ + Malonyl-acyl-carrierprotein- + 10-methyl-undecanoyl-ACP → CO2 + ACP + 12-methyl-3-oxo-tridecanoyl-ACP in the cytoplasm. R0709, encoded by (CAC2008 and CAC3578) or (CAC3573 and CAC3578).
- NADPH + H+ + 12-methyl-3-oxo-tridecanoyl-ACP ⇌ NADP + 12-methyl-3-hydroxy-tridecanoyl-ACP in the cytoplasm. R0952, encoded by CAC2626 or CAC3462 or CAC3574.
- 12-methyl-3-hydroxy-tridecanoyl-ACP ⇌ H2O + 12-methyl-trans-tridec-2-enoyl-ACP in the cytoplasm. R1298, encoded by CAC3571.
- H+ + Malonyl-acyl-carrierprotein- + 8-methyl-nonanoyl-ACP → CO2 + ACP + 10-methyl-3-oxo-undecanoyl-ACP in the cytoplasm. R0710, encoded by (CAC2008 and CAC3578) or (CAC3573 and CAC3578).
- NADPH + H+ + 10-methyl-3-oxo-undecanoyl-ACP ⇌ NADP + 10-methyl-3-hydroxy-undecanoyl-ACP in the cytoplasm. R0950, encoded by CAC2626 or CAC3462 or CAC3574.
- 10-methyl-3-hydroxy-undecanoyl-ACP ⇌ H2O + 10-methyl-trans-undec-2-enoyl-ACP in the cytoplasm. R1306, encoded by CAC3571.
- H+ + Malonyl-acyl-carrierprotein- + 7-methyl-octanoyl-ACP → CO2 + ACP + 9-methyl-3-oxo-decanoyl-ACP in the cytoplasm. R0711, encoded by (CAC2008 and CAC3578) or (CAC3573 and CAC3578).
- NADPH + H+ + 9-methyl-3-oxo-decanoyl-ACP ⇌ NADP + 9-methyl-3-hydroxy-decanoyl-ACP in the cytoplasm. R0967, encoded by CAC2626 or CAC3462 or CAC3574.
- 9-methyl-3-hydroxy-decanoyl-ACP ⇌ H2O + 9-methyl-trans-dec-2-enoyl-ACP in the cytoplasm. R1309, encoded by CAC3571.
- NADPH + H+ + 9-methyl-trans-dec-2-enoyl-ACP → NADP + 9-methyl-decanoyl-ACP in the cytoplasm. R1580, no gene assigned.
- H+ + Malonyl-acyl-carrierprotein- + 9-methyl-decanoyl-ACP → CO2 + ACP + 11-methyl-3-oxo-dodecanoyl-ACP in the cytoplasm. R0725, encoded by (CAC2008 and CAC3578) or (CAC3573 and CAC3578).
- NADPH + H+ + 11-methyl-3-oxo-dodecanoyl-ACP ⇌ NADP + 11-methyl-3-hydroxy-dodecanoyl-ACP in the cytoplasm. R0951, encoded by CAC2626 or CAC3462 or CAC3574.
- 11-methyl-3-hydroxy-dodecanoyl-ACP ⇌ H2O + 11-methyl-trans-dodec-2-enoyl-ACP in the cytoplasm. R1291, encoded by CAC3571.
- NADPH + H+ + 11-methyl-trans-dodec-2-enoyl-ACP → NADP + 11-methyl-dodecanoyl-ACP in the cytoplasm. R1581, no gene assigned.
- H+ + hexadecanoyl-acp + Malonyl-acyl-carrierprotein- → CO2 + ACP + 3-Oxooctodecanoyl-ACP in the cytoplasm. R0712, encoded by (CAC2008 and CAC3578) or (CAC3573 and CAC3578).
- NADPH + H+ + 3-Oxooctodecanoyl-ACP ⇌ NADP + 3-Hydroxyoctodecanoyl-ACP in the cytoplasm. R0960, encoded by CAC2626 or CAC3462 or CAC3574.
- 3-Hydroxyoctodecanoyl-ACP ⇌ H2O + trans-Octodec-2-enoyl-ACP in the cytoplasm. R1307, encoded by CAC3571.
- H+ + Malonyl-acyl-carrierprotein- + 4-methyl-pentanoyl-ACP → CO2 + ACP + 6-methyl-3-oxo-heptanoyl-ACP in the cytoplasm. R0713, encoded by (CAC2008 and CAC3578) or (CAC3573 and CAC3578).
- NADPH + H+ + 6-methyl-3-oxo-heptanoyl-ACP ⇌ NADP + 6-methyl-3-hydroxy-heptanoyl-ACP in the cytoplasm. R0959, encoded by CAC2626 or CAC3462 or CAC3574.
- 6-methyl-3-hydroxy-heptanoyl-ACP ⇌ H2O + 6-methyl-trans-hept-2-enoyl-ACP in the cytoplasm. R1294, encoded by CAC3571.
- H+ + Decanoyl-ACP + Malonyl-acyl-carrierprotein- → CO2 + 3-oxododecanoyl-acp + ACP in the cytoplasm. R0714, encoded by (CAC2008 and CAC3578) or (CAC3573 and CAC3578).
- NADP + D-3-Hydroxydodecanoyl-[acp] ⇌ NADPH + H+ + 3-oxododecanoyl-acp in the cytoplasm. R0958, encoded by CAC2626 or CAC3462 or CAC3574.
- H+ + Butyryl-ACP + Malonyl-acyl-carrierprotein- → CO2 + 3-Oxohexanoyl-[acp] + ACP in the cytoplasm. R0715, encoded by (CAC2008 and CAC3578) or (CAC3573 and CAC3578).
- NADP + D-3-Hydroxyhexanoyl-[acp] ⇌ NADPH + H+ + 3-Oxohexanoyl-[acp] in the cytoplasm. R0969, encoded by CAC2626 or CAC3462 or CAC3574.
- H+ + Myristoyl-ACP + Malonyl-acyl-carrierprotein- → CO2 + 3-oxohexadecanoyl-acp + ACP in the cytoplasm. R0719, encoded by (CAC2008 and CAC3578) or (CAC3573 and CAC3578).
- NADP + R-3-hydroxypalmitoyl-acyl-carrierprotein- ⇌ NADPH + H+ + 3-oxohexadecanoyl-acp in the cytoplasm. R0971, encoded by CAC2626 or CAC3462 or CAC3574.
- H+ + Hexanoyl-ACP + Malonyl-acyl-carrierprotein- → CO2 + 3-oxooctanoyl-acp + ACP in the cytoplasm. R0720, encoded by (CAC2008 and CAC3578) or (CAC3573 and CAC3578).
- NADP + (R)-3-Hydroxyoctanoyl-[acyl-carrier protein] ⇌ NADPH + H+ + 3-oxooctanoyl-acp in the cytoplasm. R0956, encoded by CAC2626 or CAC3462 or CAC3574.
- H+ + Dodecanoyl-ACP + Malonyl-acyl-carrierprotein- → CO2 + 3-oxotetradecanoyl-acp + ACP in the cytoplasm. R0722, encoded by (CAC2008 and CAC3578) or (CAC3573 and CAC3578).
- NADP + HMA ⇌ NADPH + H+ + 3-oxotetradecanoyl-acp in the cytoplasm. R0965, encoded by CAC2626 or CAC3462 or CAC3574.
- H+ + Malonyl-acyl-carrierprotein- + 4-methyl-hexanoyl-ACP → CO2 + ACP + 6-methyl-3-oxo-octanoyl-ACP in the cytoplasm. R0726, encoded by (CAC2008 and CAC3578) or (CAC3573 and CAC3578).
- NADPH + H+ + 6-methyl-3-oxo-octanoyl-ACP ⇌ NADP + 6-methyl-3-hydroxy-octanoyl-ACP in the cytoplasm. R0953, encoded by CAC2626 or CAC3462 or CAC3574.
- 6-methyl-3-hydroxy-octanoyl-ACP ⇌ H2O + 6-methyl-trans-oct-2-enoyl-ACP in the cytoplasm. R1314, encoded by CAC3571.
- NADH + H+ + 6-methyl-trans-oct-2-enoyl-ACP → NAD + 6-methyl-octanoyl-ACP in the cytoplasm. R1570, no gene assigned.
- H+ + Malonyl-acyl-carrierprotein- + 6-methyl-octanoyl-ACP → CO2 + ACP + 8-methyl-3-oxo-decanoyl-ACP in the cytoplasm. R0730, encoded by (CAC2008 and CAC3578) or (CAC3573 and CAC3578).
- NADPH + H+ + 8-methyl-3-oxo-decanoyl-ACP ⇌ NADP + 8-methyl-3-hydroxy-decanoyl-ACP in the cytoplasm. R0962, encoded by CAC2626 or CAC3462 or CAC3574.
- 8-methyl-3-hydroxy-decanoyl-ACP ⇌ H2O + 8-methyl-trans-dec-2-enoyl-ACP in the cytoplasm. R1301, encoded by CAC3571.
- NADH + H+ + 8-methyl-trans-dec-2-enoyl-ACP → NAD + 8-methyl-decanoyl-ACP in the cytoplasm. R1571, no gene assigned.
- H+ + Malonyl-acyl-carrierprotein- + 5-methyl-hexanoyl-ACP → CO2 + ACP + 7-methyl-3-oxo-octanoyl-ACP in the cytoplasm. R0727, encoded by (CAC2008 and CAC3578) or (CAC3573 and CAC3578).
- NADPH + H+ + 7-methyl-3-oxo-octanoyl-ACP ⇌ NADP + 7-methyl-3-hydroxy-octanoyl-ACP in the cytoplasm. R0968, encoded by CAC2626 or CAC3462 or CAC3574.
- 7-methyl-3-hydroxy-octanoyl-ACP ⇌ H2O + 7-methyl-trans-oct-2-enoyl-ACP in the cytoplasm. R1304, encoded by CAC3571.
- NADH + H+ + 7-methyl-trans-oct-2-enoyl-ACP → NAD + 7-methyl-octanoyl-ACP in the cytoplasm. R1572, no gene assigned.
- H+ + Malonyl-acyl-carrierprotein- + 12-methyl-tridecanoyl-ACP → CO2 + ACP + 14-methyl-3-oxo-pentadecanoyl-ACP in the cytoplasm. R0728, encoded by (CAC2008 and CAC3578) or (CAC3573 and CAC3578).
- NADPH + H+ + 14-methyl-3-oxo-pentadecanoyl-ACP ⇌ NADP + 14-methyl-3-hydroxy-pentadecanoyl-ACP in the cytoplasm. R0955, encoded by CAC2626 or CAC3462 or CAC3574.
- 14-methyl-3-hydroxy-pentadecanoyl-ACP ⇌ H2O + 14-methyl-trans-pentadec-2-enoyl-ACP in the cytoplasm. R1311, encoded by CAC3571.
- H+ + Malonyl-acyl-carrierprotein- + 6-methyl-heptanoyl-ACP → CO2 + ACP + 8-methyl-3-oxo-nonanoyl-ACP in the cytoplasm. R0731, encoded by (CAC2008 and CAC3578) or (CAC3573 and CAC3578).
- NADPH + H+ + 8-methyl-3-oxo-nonanoyl-ACP ⇌ NADP + 8-methyl-3-hydroxy-nonanoyl-ACP in the cytoplasm. R0964, encoded by CAC2626 or CAC3462 or CAC3574.
- 8-methyl-3-hydroxy-nonanoyl-ACP ⇌ H2O + 8-methyl-trans-non-2-enoyl-ACP in the cytoplasm. R1297, encoded by CAC3571.
- H+ + Octanoyl-ACP + Malonyl-acyl-carrierprotein- → CO2 + 3-oxodecanoyl-acp + ACP in the cytoplasm. R0732, encoded by (CAC2008 and CAC3578) or (CAC3573 and CAC3578).
- NADP + (R)-3-Hydroxydecanoyl-[acyl-carrier protein] ⇌ NADPH + H+ + 3-oxodecanoyl-acp in the cytoplasm. R0949, encoded by CAC2626 or CAC3462 or CAC3574.
- H+ + Dodecanoyl-ACP + Malonyl-acyl-carrierprotein- → CO2 + 3-oxotetradecanoyl-acp + ACP in the cytoplasm. R1752, no gene assigned.
- H+ + Decanoyl-ACP + Malonyl-acyl-carrierprotein- → CO2 + 3-oxododecanoyl-acp + ACP in the cytoplasm. R1754, no gene assigned.
- H+ + Octanoyl-ACP + Malonyl-acyl-carrierprotein- → CO2 + 3-oxodecanoyl-acp + ACP in the cytoplasm. R1756, no gene assigned.
- H+ + Hexanoyl-ACP + Malonyl-acyl-carrierprotein- → CO2 + 3-oxooctanoyl-acp + ACP in the cytoplasm. R1758, no gene assigned.
- H+ + Butyryl-ACP + Malonyl-acyl-carrierprotein- → CO2 + 3-Oxohexanoyl-[acp] + ACP in the cytoplasm. R1760, no gene assigned.
- H+ + Malonyl-acyl-carrierprotein- + Acetyl-ACP → CO2 + Acetoacetyl-ACP + ACP in the cytoplasm. R1762, no gene assigned.
- FAD + Myristoyl-CoA ⇌ FADH2 + (2E)-Tetradecenoyl-CoA in the cytoplasm. R1770, no gene assigned.
- (S)-3-Hydroxytetradecanoyl-CoA ⇌ H2O + (2E)-Tetradecenoyl-CoA in the cytoplasm. R0737, encoded by CAC2012 or CAC2016.
- Tetradecenoyl-ACP + 1-tetradec-7-enoyl-sn-glycerol 3-phosphate → ACP + 1,2-ditetradec-7-enoyl-sn-glycerol 3-phosphate in the cytoplasm. R0325, encoded by CAC0965.
- ATP + 1,2-Diacyl-sn-glycerol ditetradec-7-enoyl ⇌ ADP + 1,2-ditetradec-7-enoyl-sn-glycerol 3-phosphate in the cytoplasm. R0414, encoded by CAC1294.
- H2O + UTP → PPi + UMP in the cytoplasm. R1216, encoded by CAC3212. Closed in the default model.
- ATP + UDP ⇌ ADP + UTP in the cytoplasm. R1536, no gene assigned.
- L-Glutamine + Chorismate → Pyruvate + L-Glutamate + H+ + Anthranilate in the cytoplasm. R1182, encoded by CAC3162 and CAC3163.
- ATP + H+ + L-Leucine + tRNA(Leu) ⇌ PPi + AMP + L-Leucyl-tRNA in the cytoplasm. R0184, encoded by CAC0646.
- Indoleglycerol phosphate ⇌ Glyceraldehyde3-phosphate + indol in the cytoplasm. R1172, encoded by CAC3157 and CAC3158.
- H2O + NADP + Glyceraldehyde3-phosphate → NADPH + 2 H+ + 3-Phosphoglycerate in the cytoplasm. R1349, encoded by CAC3657. Closed in the default model.
- L-Serine + indol → H2O + L-Tryptophan in the cytoplasm. R1171, encoded by CAC3157 and CAC3158.
- D-Ribulose5-phosphate → Formate + H+ + 3-4-dihydroxy-2-butanone4-phosphate in the cytoplasm. R0177, encoded by CAC0592.
- CoA + 2-Oxobutyrate ⇌ Formate + Propionyl-CoA in the cytoplasm. R0350, encoded by CAC0980.
- H2O + Formamidopyrimidine nucleoside triphosphate ⇌ Formate + H+ + 2,5-Diaminopyrimidine nucleoside triphosphate in the cytoplasm. R1340, encoded by CAC3626.
- H2O + Formamide ⇌ NH3 + Formate in the cytoplasm. R1507, no gene assigned.
- NAD + Formate → NADH + CO2 in the cytoplasm. R1562, no gene assigned.
- 2,5-Diaminopyrimidine nucleoside triphosphate ⇌ 2,5-Diamino-6-(5'-triphosphoryl-3',4'-trihydroxy-2'-oxopentyl)- amino-4-oxopyrimidine in the cytoplasm. R1342, encoded by CAC3626.
- 2,5-Diamino-6-(5'-triphosphoryl-3',4'-trihydroxy-2'-oxopentyl)- amino-4-oxopyrimidine → H2O + 7,8-Dihydroneopterin 3'-triphosphate in the cytoplasm. R1343, encoded by CAC3626.
- H2O + 7,8-Dihydroneopterin 3'-triphosphate → PPi + Dihydroneopterin phosphate in the cytoplasm. R0371, encoded by CAC1003 and CAC1729 and CAC1736 and CAC2137 and CAC2674 and CAC2687 and CAC2828 and CAC3396 and CAC3715.
- Phosphate + H+ + Dihydroneopterin ⇌ H2O + Dihydroneopterin phosphate in the cytoplasm. R0370, encoded by CAC1003 and CAC1729 and CAC1736 and CAC2137 and CAC2674 and CAC2687 and CAC2828 and CAC3396 and CAC3715.
- 3 H2O + 7,8-Dihydroneopterin 3'-triphosphate → 3 Phosphate + 3 H+ + Dihydroneopterin in the cytoplasm. R1093, encoded by CAC2925.
- Dihydroneopterin ⇌ Glycolaldehyde + 6-hydroxymethyl dihydropterin in the cytoplasm. R1100, encoded by CAC2927.
- 0.5 O2 + Phosphate + 2 H+ + Glycolaldehyde + Toxopyrimidine → H2O + AIR in the cytoplasm. R1141, encoded by CAC3014.
- H2O + NAD + Glycolaldehyde ⇌ NADH + 2 H+ + Glycolate in the cytoplasm. R1485, no gene assigned.
- NADP + Glycolate → NADPH + Glyoxalate + H+ in the cytoplasm. R1584, no gene assigned. Closed in the default model.
- ABEE + 6-hydroxymethyl dihydropterin ⇌ H2O + Dihydropteroate in the cytoplasm. R1096, encoded by CAC2926.
- ATP + 6-hydroxymethyl dihydropterin ⇌ AMP + 2-Amino-4-hydroxy-6-hydroxymethyl-7-8-dihydropteridinediphosphate in the cytoplasm. R1101, encoded by CAC2927.
- ABEE + 2-Amino-4-hydroxy-6-hydroxymethyl-7-8-dihydropteridinediphosphate → PPi + Dihydropteroate in the cytoplasm. R1097, encoded by CAC2926.
- 7,8-Dihydroneopterin 3'-triphosphate ⇌ H+ + Triphosphate + 6-Pyruvoyltetrahydropterin in the cytoplasm. R1731, encoded by CAC2585 or CAC3624.
- AMP + H+ + Triphosphate ⇌ ADP + PPi in the cytoplasm. R1166, encoded by CAC3112.
- ATP + Cobinamide ⇌ Triphosphate + Adenosyl cobinamide in the cytoplasm. R1557, no gene assigned.
- ATP + Cob(I)yrinate diamide ⇌ Triphosphate + Adenosyl cobyrinate diamide in the cytoplasm. R1782, no gene assigned.
- ATP + 1-Aminopropan-2-ol + Adenosylcobyric acid ⇌ ADP + Phosphate + H+ + Adenosyl cobinamide in the cytoplasm. R0165, encoded by CAC0582.
- ATP + Adenosyl cobinamide ⇌ ADP + H+ + Adenosyl cobinamide phosphate in the cytoplasm. R0476, encoded by CAC1383.
- ATP + (R)-1-Aminopropan-2-yl phosphate + Adenosylcobyric acid ⇌ ADP + Phosphate + 2 H+ + Adenosyl cobinamide phosphate in the cytoplasm. R0166, encoded by CAC0582.
- GTP + H+ + Adenosyl cobinamide phosphate ⇌ PPi + Adenosylcobinamide-GDP in the cytoplasm. R0478, encoded by CAC1383.
- GTP + Adenosyl cobinamide → GDP + H+ + Adenosyl cobinamide phosphate in the cytoplasm. R0477, encoded by CAC1383. Closed in the default model.
- Phosphate + H+ + Propionyl-CoA ⇌ CoA + Propionyl phosphate in the cytoplasm. R0600, encoded by CAC1742.
- ATP + H+ + Propionate ⇌ ADP + Propionyl phosphate in the cytoplasm. R1540, no gene assigned.
- 4--1-D-Ribitylamino-5-aminouracil + 3-4-dihydroxy-2-butanone4-phosphate ⇌ 2 H2O + Phosphate + H+ + 6-7-Dimethyl-8--1-D-ribityllumazine in the cytoplasm. R0178, encoded by CAC0593.
- 2 6-7-Dimethyl-8--1-D-ribityllumazine → Riboflavin + 4--1-D-Ribitylamino-5-aminouracil in the cytoplasm. R0172, encoded by CAC0591.
- ATP + Riboflavin ⇌ ADP + FMN in the cytoplasm. R0648, encoded by CAC1806.
- ATP + FMN → PPi + FAD in the cytoplasm. R0647, encoded by CAC1806.
- FMNH2 + 2 Cob(II)yrinate diamide ⇌ FMN + 2 H+ + 2 Cob(I)yrinate diamide in the cytoplasm. R1785, no gene assigned.
- ATP + 4--1-D-Ribitylamino-5-aminouracil → H2O + ADP + 5-Amino-6--5-phosphoribosylaminouracil in the cytoplasm. R1555, no gene assigned.
- NADP + 5-Amino-6--5-phosphoribitylaminouracil ⇌ NADPH + H+ + 5-Amino-6--5-phosphoribosylaminouracil in the cytoplasm. R0170, encoded by CAC0590.
- ATP + D-Ribulose ⇌ ADP + D-Ribulose5-phosphate in the cytoplasm. R0442, encoded by CAC1344.
- D-Ribulose5-phosphate ⇌ D-Xylulose5-phosphate in the cytoplasm. R0594, encoded by CAC1730.
- L-ribulose-5-phosphate ⇌ D-Xylulose5-phosphate in the cytoplasm. R0435, encoded by CAC1341.
- Phosphate + H+ + D-Xylulose5-phosphate → H2O + Glyceraldehyde3-phosphate + Acetylphosphate in the cytoplasm. R0439, encoded by CAC1343. Closed in the default model.
- ATP + D-Lyxulose ⇌ ADP + D-Xylulose5-phosphate in the cytoplasm. R0939, encoded by CAC2612.
- NADP + Ribitol 5-phosphate ⇌ NADPH + H+ + D-Ribulose5-phosphate in the cytoplasm. R1586, no gene assigned.
- ATP + TPP ⇌ ADP + Thiamin triphosphate in the cytoplasm. R1538, no gene assigned.
- dGTP + Uridine → UMP + dGDP in the cytoplasm. R0194, encoded by CAC0672.
- ATP + dGMP ⇌ ADP + dGDP in the cytoplasm. R0583, encoded by CAC1718.
- dGTP + Cytidine → CMP + dGDP in the cytoplasm. R0195, encoded by CAC0672.
- H2O + dGTP → PPi + dGMP in the cytoplasm. R1217, encoded by CAC3212.
- H2O + dGMP → Phosphate + H+ + Deoxyguanosine in the cytoplasm. R0694, encoded by CAC1963 or CAC0353. Closed in the default model.
- ATP + Deoxyguanosine ⇌ ADP + dGMP in the cytoplasm. R1546, no gene assigned.
- GTP + trdrd → H2O + dGTP + trdox in the cytoplasm. R0394, encoded by CAC1209 or CAC0480.
- ATP + trdrd → H2O + dATP + trdox in the cytoplasm. R0395, encoded by CAC1209 or CAC0480. Closed in the default model.
- dATP + Cytidine → CMP + dADP in the cytoplasm. R0192, encoded by CAC0672.
- H2O2 + trdrd → 2 H2O + trdox in the cytoplasm. R0544, encoded by CAC1547 or CAC3083 or CAC0824.
- H2S2O3 + O-Acetyl-L-serine + trdrd → Acetate + Sulfite + L-Cysteine + trdox in the cytoplasm. R0828, encoded by CAC2235.
- FAD + AMP + Sulfite ⇌ APS + FADH2 in the cytoplasm. R0045, encoded by CAC0104 and CAC0105.
- ATP + APS ⇌ ADP + 3-phosphoadenylylsulfate in the cytoplasm. R0041, encoded by CAC0103.
- 3-phosphoadenylylsulfate + trdrd → Adenosine 3-5-bisphosphate + Sulfite + trdox in the cytoplasm. R1645, no gene assigned.
- 3 NADPH + 4 H+ + Sulfite → 3 H2O + 3 NADP + H2S in the cytoplasm. R1460, no gene assigned.
- H2O + ATP + GTP + Sulfate ⇌ Phosphate + PPi + GDP + APS in the cytoplasm. R0048, encoded by CAC0109 and CAC0110.
- ADP + trdrd → H2O + dADP + trdox in the cytoplasm. R1241, encoded by CAC3276 and CAC3277.
- UDP + trdrd → H2O + dUDP + trdox in the cytoplasm. R1243, encoded by CAC3276 and CAC3277.
- H2S2O3 + O-Acetyl-L-serine + trdrd → Acetate + Sulfite + L-Cysteine + trdox in the cytoplasm. R1657, no gene assigned.
- H2S2O3 + O-Acetyl-L-homoserine + trdrd → Acetate + Sulfite + Homocysteine + trdox in the cytoplasm. R1658, no gene assigned.
- C15811 + C15813 ⇌ C15814 in the cytoplasm. R1743, no gene assigned.
- C15814 ⇌ C15815 in the cytoplasm. R1744, no gene assigned.
- O-Acetyl-L-serine + Selenide → Acetate + H+ + L-Selenocysteine in the cytoplasm. R1713, no gene assigned.
- L-Selenocysteine + O-Phosphorylhomoserine ⇌ Phosphate + H+ + L-Selenocystathionine in the cytoplasm. R1660, no gene assigned.
- O-Acetyl-L-homoserine + L-Selenocysteine → Acetate + H+ + L-Selenocystathionine in the cytoplasm. R1714, no gene assigned.
- O-Succinyl-L-homoserine + L-Selenocysteine → Succinate + H+ + L-Selenocystathionine in the cytoplasm. R1716, no gene assigned.
- L-Glutamate5-semialdehyde → H2O + H+ + 1-Pyrroline-5-carboxylate in the cytoplasm. R1721, no gene assigned.
- NAD + L-Proline ⇌ NADH + H+ + 1-Pyrroline-5-carboxylate in the cytoplasm. R1234, encoded by CAC3252.
- ADC → Pyruvate + H+ + ABEE in the cytoplasm. R1736, no gene assigned.
- ATP + NH3 + XMP → PPi + AMP + H+ + GMP in the cytoplasm. R1535, no gene assigned. Closed in the default model.
- deoxyribose-1-phosphate ⇌ deoxyribose-5-phosphate in the cytoplasm. R0760, encoded by CAC2065.
- NADPH + 3 H+ + Folate → NADP + Tetrahydrofolate in the cytoplasm. R1133, encoded by CAC3004.
- NADP + Pantoate ⇌ NADPH + H+ + 2-Dehydropantoate in the cytoplasm. R0555, encoded by CAC1605 or CAC0091 or CAC2937.
- H+ + ALCTT → CO2 + ACTN in the cytoplasm. R1659, no gene assigned.
- ATP + Uridine → ADP + UMP in the cytoplasm. R0203, encoded by CAC0672. Closed in the default model.
- ITP + Uridine → IDP + UMP in the cytoplasm. R0204, encoded by CAC0672. Closed in the default model.
- ITP + Cytidine ⇌ CMP + IDP in the cytoplasm. R0689, encoded by CAC1848.
- GTP + Uridine → GDP + UMP in the cytoplasm. R0207, encoded by CAC0672. Closed in the default model.
- Phosphate + H+ + Uridine → Uracil + Ribose 1-phosphate in the cytoplasm. R0542, encoded by CAC1546. Closed in the default model.
- H2O + alpha-Ribazole 5'-phosphate → Phosphate + H+ + alpha-Ribazole in the cytoplasm. R0480, encoded by CAC1385.
- H2O + 2 H+ + Urea → CO2 + 2 NH3 in the cytoplasm. R1471, no gene assigned.
- L-Arginine + H+ → CO2 + Agmatine in the cytoplasm. R0863, encoded by CAC2338 or CAC0297.
- H2O + Succinyl-CoA + tetrahydrodipicolinate ⇌ CoA + N-Succinyl-L-2-amino-6-oxopimelate in the cytoplasm. R0889, encoded by CAC2381.
- NAD + CoA + 4MOP ⇌ NADH + CO2 + Isovaleryl-CoA in the cytoplasm. R1560, no gene assigned.
- NAD + 4-Hydroxybutanoate ⇌ NADH + H+ + 4-Oxobutanoate in the cytoplasm. R0545, encoded by CAC1574.
- H2O + ATP + Co2+ + Hydrogenobyrinate diamide ⇌ ADP + Phosphate + 2 H+ + Cob(II)yrinate diamide in the cytoplasm. R1784, no gene assigned.
- H+ + 3-Oxopropanoate → CO2 + Acetaldehyde in the cytoplasm. R1656, no gene assigned.
- H2O + D-Glucosamine phosphate → NH3 + D-fructose-6-phosphate in the cytoplasm. R0063, encoded by CAC0187. Closed in the default model.
- D-Glucosamine1-phosphate ⇌ D-Glucosamine phosphate in the cytoplasm. R0133, encoded by CAC0484.
- H2O + Nicotinate ribonucleotide → Phosphate + H+ + Nicotinate D-ribonucleoside in the cytoplasm. R0701, encoded by CAC1963 or CAC0353. Closed in the default model.
- H2O + Nicotinamide ribonucleotide ⇌ NH3 + Nicotinate ribonucleotide in the cytoplasm. R1506, no gene assigned.
- NADPH + H+ + 5-methyl-3-oxo-hexanoyl-ACP ⇌ NADP + 5-methyl-3-hydroxy-hexanoyl-ACP in the cytoplasm. R0973, encoded by CAC2626 or CAC3462 or CAC3574.
- 5-methyl-3-hydroxy-hexanoyl-ACP ⇌ H2O + 5-methyl-trans-hex-2-enoyl-ACP in the cytoplasm. R1303, encoded by CAC3571.
- NADPH + H+ + 5-methyl-trans-hex-2-enoyl-ACP → NADP + 5-methyl-hexanoyl-ACP in the cytoplasm. R1579, no gene assigned.
- NADPH + H+ + 4-methyl-3-oxo-hexanoyl-ACP ⇌ NADP + 4-methyl-3-hydroxy-hexanoyl-ACP in the cytoplasm. R0957, encoded by CAC2626 or CAC3462 or CAC3574.
- 4-methyl-3-hydroxy-hexanoyl-ACP ⇌ H2O + 4-methyl-trans-hex-2-enoyl-ACP in the cytoplasm. R1305, encoded by CAC3571.
- NADPH + H+ + 4-methyl-trans-hex-2-enoyl-ACP → NADP + 4-methyl-hexanoyl-ACP in the cytoplasm. R1575, no gene assigned.
- NADPH + H+ + 4-methyl-3-oxo-pentanoyl-ACP ⇌ NADP + 4-methyl-3-hydroxy-pentanoyl-ACP in the cytoplasm. R0963, encoded by CAC2626 or CAC3462 or CAC3574.
- 4-methyl-3-hydroxy-pentanoyl-ACP ⇌ H2O + 4-methyl-trans-pent-2-enoyl-ACP in the cytoplasm. R1310, encoded by CAC3571.
- 2-Phospho-D-glycerate ⇌ H2O + Phosphoenolpyruvate in the cytoplasm. R0243, encoded by CAC0713.
- Phosphoenolpyruvate + 3-phosphoshikimate ⇌ Phosphate + H+ + 5-O--1-Carboxyvinyl-3-phosphoshikimate in the cytoplasm. R0284, encoded by CAC0895.
- 5-O--1-Carboxyvinyl-3-phosphoshikimate → Phosphate + H+ + Chorismate in the cytoplasm. R0286, encoded by CAC0896.
- Chorismate → Prephenate in the cytoplasm. R0400, encoded by CAC1234.
- H+ + Prephenate → H2O + CO2 + Phenylpyruvate in the cytoplasm. R0069, encoded by CAC0217.
- NAD + Prephenate → NADH + CO2 + p-hydroxyphenylpyruvate in the cytoplasm. R0280, encoded by CAC0893.
- NH3 + Chorismate → H2O + Pyruvate + H+ + Anthranilate in the cytoplasm. R1183, encoded by CAC3162 and CAC3163.
- Chorismate ⇌ Isochorismate in the cytoplasm. R1701, no gene assigned.
- Isochorismate → Pyruvate + SALC in the cytoplasm. R1079, encoded by CAC2900 or CAC0699.
- H2O + Isochorismate → Pyruvate + 2,3-Dihydroxy-2,3-dihydrobenzoate in the cytoplasm. R1280, encoded by CAC3465.
- ADP + Phosphoenolpyruvate → ATP + Pyruvate in the cytoplasm. R0379, encoded by CAC1036 or CAC0518.
- L-Serine ⇌ H2O + Dehydroalanine in the cytoplasm. R1652, encoded by CAC0673 and CAC0674.
- H2O + NAD + L-Histidinal ⇌ NADH + 2 H+ + L-Histidine in the cytoplasm. R0303, encoded by CAC0937.
- L-Histidine → NH3 + Urocanate in the cytoplasm. R1432, no gene assigned.
- 4-Imidazolone-5-propanoate ⇌ H2O + Urocanate in the cytoplasm. R1436, no gene assigned.
- ATP + L-Threonine → ADP + L-Threonine phosphate in the cytoplasm. R0456, encoded by CAC1371.
- H+ + L-Threonine phosphate → CO2 + (R)-1-Aminopropan-2-yl phosphate in the cytoplasm. R0453, encoded by CAC1369.
- NADH + H+ + Hydroxypyruvate → NAD + Glycerate in the cytoplasm. R1105, encoded by CAC2945.
- NADP + Glycerate → NADPH + H+ + Tartronate semialdehyde in the cytoplasm. R1585, no gene assigned. Closed in the default model.
- H+ + Hydroxypyruvate → CO2 + Glycolaldehyde in the cytoplasm. R1655, no gene assigned.
- H2O + O-Succinyl-L-homoserine → NH3 + Succinate + H+ + 2-Oxobutyrate in the cytoplasm. R0101, encoded by CAC0390.
- NAD + 2-Hydroxybutyrate ⇌ NADH + H+ + 2-Oxobutyrate in the cytoplasm. R1567, encoded by CAC0267 or CAC3552.
- H2O + Cystathionine → NH3 + Pyruvate + Homocysteine in the cytoplasm. R0106, encoded by CAC0391 or CAC2970.
- H2O + Cystathionine → NH3 + L-Cysteine + 2-Oxobutyrate in the cytoplasm. R0295, encoded by CAC0930.
- H2O + H+ + Adenosine → NH3 + Inosine in the cytoplasm. R1140, encoded by CAC3005.
- NADP + Precorrin 6B ⇌ NADPH + H+ + Precorrin 6A in the cytoplasm. R0472, encoded by CAC1381.
- H+ + Acetoacetate → CO2 + Acetone in the cytoplasm. R1654, no gene assigned.
- NADH + O2 + H+ + Precorrin 3A → H2O + NAD + Precorrin 3B in the cytoplasm. R1780, no gene assigned. Closed in the default model.
- H+ + Precorrin 8 ⇌ Hydrogenobyrinate in the cytoplasm. R0463, encoded by CAC1376.
- Cobalt-precorrin 8 ⇌ Cobyrinate in the cytoplasm. R0464, encoded by CAC1376.
- NADPH + H+ + Cobalt-precorrin 6 ⇌ NADP + Cobalt-precorrin 6B in the cytoplasm. R0473, encoded by CAC1381.
- O2 + 4 H+ + 4 Fe2+ ⇌ 2 H2O + 4 fe3 in the cytoplasm. R1773, no gene assigned.
- AMP + 2 Cytochrome c3+ + Selenite ⇌ 2 H+ + 2 Cytochrome c2+ + Adenylylselenate in the cytoplasm. R0043, encoded by CAC0104.
- ATP + Adenylylselenate ⇌ ADP + H+ + 3'-Phosphoadenylylselenate in the cytoplasm. R0040, encoded by CAC0103.
- ATP + Selenate ⇌ PPi + Adenylylselenate in the cytoplasm. R1556, encoded by CAC0109 and CAC0110.
- ATP + Sulfate + H+ → PPi + APS in the cytoplasm. R0047, encoded by CAC0109 and CAC0110. Closed in the default model.
- H+ + D-Mannitol + Protein N-pros-phosphohistidine ⇌ D-mannitol-1-phosphate + Protein histidine in the cytoplasm. R0051, encoded by CAC0154 and CAC0156.
- H+ + D-Fructose + Protein N-pros-phosphohistidine ⇌ D-fructose-1-phosphate + Protein histidine in the cytoplasm. R0072, encoded by CAC0233 and CAC0234.
- D-fructose-1-phosphate → Glycerone-phosphate + D-Glyceraldehyde in the cytoplasm. R0265, encoded by CAC0827.
- ATP + D-fructose-1-phosphate → ADP + D-fructose-1,6-bisphosphate in the cytoplasm. R1107, encoded by CAC2951 or CAC0232.
- H+ + Ursin + Protein N-pros-phosphohistidine ⇌ Arbutin-6P + Protein histidine in the cytoplasm. R0154, encoded by CAC0532 and CAC0570 and CAC1354 and CAC2995 and CAC3427.
- H2O + Arbutin-6P → D-glucose-6-phosphate + Quinol in the cytoplasm. R1363, encoded by CAP0010 or CAC1084 or CAC1405 or CAC1408 or CAC0743. Closed in the default model.
- H+ + Salicin + Protein N-pros-phosphohistidine ⇌ Salicin-6P + Protein histidine in the cytoplasm. R0161, encoded by CAC0570 and CAC1354 and CAC2995 and CAC3427.
- H2O + Salicin-6P → beta-D-Glucose 6-phosphate + Saligenin in the cytoplasm. R1359, encoded by CAP0010 or CAC1084 or CAC1405 or CAC1408 or CAC0743. Closed in the default model.
- H+ + N-Acetyl-D-chondrosamine + Protein N-pros-phosphohistidine ⇌ N-Acetyl-D-galactosamine 6-phosphate + Protein histidine in the cytoplasm. R0509, encoded by CAC1457.
- H+ + D-Chondrosamine + Protein N-pros-phosphohistidine ⇌ D-Galactosamine 6-phosphate + Protein histidine in the cytoplasm. R0510, encoded by CAC1457.
- H+ + D-Mannose + Protein N-pros-phosphohistidine ⇌ D-mannose-6-phosphate + Protein histidine in the cytoplasm. R0513, encoded by CAC1458 and CAP0066 and CAP0067 and CAP0068.
- D-mannose-6-phosphate ⇌ D-Mannose1-phosphate in the cytoplasm. R1126, encoded by CAC2981.
- GTP + D-Mannose1-phosphate → PPi + GDP-mannose in the cytoplasm. R1125, encoded by CAC2981. Closed in the default model.
- GDP-mannose ⇌ H2O + GDP-4-dehydro-D-rhamnose in the cytoplasm. R0818, encoded by CAC2180.
- NADP + GDP-L-fucose ⇌ NADPH + H+ + GDP-4-dehydro-D-rhamnose in the cytoplasm. R0817, encoded by CAC2179.
- Phosphate + H+ + GDP-mannose → GDP + D-Mannose1-phosphate in the cytoplasm. R1122, encoded by CAC2968 and CAC3058 and CAC3072.
- H+ + Dulcose + Protein N-pros-phosphohistidine ⇌ Galactitol 1-phosphate + Protein histidine in the cytoplasm. R1112, encoded by CAC2956 and CAC2957 and CAC2958.
- H+ + LACT + Protein N-pros-phosphohistidine ⇌ Lactose-6-phosphate + Protein histidine in the cytoplasm. R1118, encoded by CAC2964 and CAC2965.
- H2O + Lactose-6-phosphate ⇌ beta-D-Glucose + 6-Phospho-D-galactose in the cytoplasm. R1117, encoded by CAC2963.
- ATP + beta-D-Glucose → ADP + beta-D-Glucose 6-phosphate in the cytoplasm. R0942, encoded by CAC2613.
- 2 H2O + Cellulose ⇌ 2 beta-D-Glucose in the cytoplasm. R1523, no gene assigned.
- 6-Phospho-D-galactose ⇌ D-Tagatose 6-phosphate in the cytoplasm. R1111, encoded by CAC2953 and CAC2954.
- ITP + D-Tagatose 6-phosphate → IDP + D-Tagatose 1,6-biphosphate in the cytoplasm. R0144, encoded by CAC0517.
- ATP + D-Tagatose 6-phosphate → ADP + D-Tagatose 1,6-biphosphate in the cytoplasm. R1108, encoded by CAC2951 or CAC0232 or CAC0517.
- H+ + N-Acetyl-D-glucosamine + Protein N-pros-phosphohistidine ⇌ N-Acetyl-D-glucosamine 6-phosphate + Protein histidine in the cytoplasm. R1692, no gene assigned.
- H2O + MurNAc 6-phosphate ⇌ D-Lactate + N-Acetyl-D-glucosamine 6-phosphate in the cytoplasm. R0059, encoded by CAC0175.
- NAD + D-Lactate → NADH + Pyruvate + H+ in the cytoplasm. R0533, encoded by CAC1543 or CAC2691. Closed in the default model.
- L-Lactate ⇌ D-Lactate in the cytoplasm. R1695, no gene assigned.
- H+ + Maltose + Protein N-pros-phosphohistidine ⇌ maltose-6-phosphate + Protein histidine in the cytoplasm. R1699, no gene assigned.
- H2O + maltose-6-phosphate → D-Glucose + D-glucose-6-phosphate in the cytoplasm. R1277, encoded by CAC3426 or CAC0533.
- D-Glucose + H+ + Protein N-pros-phosphohistidine → D-glucose-6-phosphate + Protein histidine in the cytoplasm. R0160, encoded by CAC0570 and CAC1354 and CAC2995 and CAC3425 and CAC3427. Closed in the default model.
- H+ + TRHL + Protein N-pros-phosphohistidine ⇌ Trehalose 6-phosphate + Protein histidine in the cytoplasm. R1715, no gene assigned.
- H2O + Trehalose 6-phosphate → D-Glucose + D-glucose-6-phosphate in the cytoplasm. R0155, encoded by CAC0533.
- D-Glucose → beta-D-Glucose in the cytoplasm. R0445, encoded by CAC1349. Closed in the default model.
- 2 D-Glucose + Levan ⇌ 2 Sucrose in the cytoplasm. R0620, encoded by CAC1772.
- H2O + Sucrose → D-Glucose + D-Fructose in the cytoplasm. R0120, encoded by CAC0425.
- H2O + LACT ⇌ D-Glucose + Galactose in the cytoplasm. R0930, encoded by CAC2514.
- H2O + alpha-Methyl-D-glucoside ⇌ D-Glucose + Methanol in the cytoplasm. R1357, encoded by CAP0010 or CAC1084 or CAC0385.
- H2O + beta-Methylglucoside ⇌ D-Glucose + Methanol in the cytoplasm. R1358, encoded by CAP0010 or CAC1084 or CAC0385.
- H2O + D-Glucoside ⇌ D-Glucose + ROH in the cytoplasm. R1510, no gene assigned.
- H2O + Cyanoglycoside ⇌ D-Glucose + Cyanohydrin in the cytoplasm. R1526, no gene assigned.
- 2 H2O + Galactan ⇌ 4 Galactose in the cytoplasm. R0929, encoded by CAC2514.
- ATP + Galactose → ADP + D-Galactose 1-phosphate in the cytoplasm. R1115, encoded by CAC2959.
- H2O + Stachyose ⇌ D-Fructose + Manninotriose in the cytoplasm. R0119, encoded by CAC0425.
- H2O + Melitose ⇌ D-Fructose + Melibiose in the cytoplasm. R0122, encoded by CAC0425.
- ATP + D-Fructose → ADP + D-fructose-6-phosphate in the cytoplasm. R0529, encoded by CAC1523 or CAC0424.
- H2O + 6-Phosphosucrose ⇌ Phosphate + H+ + Sucrose in the cytoplasm. R1500, no gene assigned.
- H2O + Trehalose 6-phosphate ⇌ Phosphate + H+ + TRHL in the cytoplasm. R1497, no gene assigned.
- Phosphate + H+ + TRHL → D-Glucose + beta-D-Glucose 1-phosphate in the cytoplasm. R0996, encoded by CAC2685. Closed in the default model.
- H+ + N-Acetylmuramate + Protein N-pros-phosphohistidine ⇌ Protein histidine + MurNAc 6-phosphate in the cytoplasm. R1724, no gene assigned.
- H2O + Chitobiose ⇌ 2 N-Acetyl-D-glucosamine in the cytoplasm. R0061, encoded by CAC0182.
- PPi + Biotinyl-5-AMP → ATP + H+ + BIOT in the cytoplasm. R0067, encoded by CAC0212 or CAC0589.
- H2O + 2',3'-Cyclic AMP ⇌ 3'-AMP in the cytoplasm. R0089, encoded by CAC0353.
- H2O + 2',3'-Cyclic GMP ⇌ Gp in the cytoplasm. R0090, encoded by CAC0353.
- H2O + 2',3'-Cyclic UMP ⇌ 3'-UMP in the cytoplasm. R0091, encoded by CAC0353.
- H2O + 2',3'-Cyclic CMP ⇌ 3'-CMP in the cytoplasm. R0092, encoded by CAC0353.
- H2O + NG,NG-Dimethyl-L-arginine → Citrulline + (CH3)2NH in the cytoplasm. R0096, encoded by CAC0376.
- H2O + 2-Phosphoglycolate → Phosphate + H+ + Glycolate in the cytoplasm. R0114, encoded by CAC0418.
- H2O + 6-Phosphosucrose → D-glucose-6-phosphate + D-Fructose in the cytoplasm. R0123, encoded by CAC0425. Closed in the default model.
- → DNA replication in the cytoplasm. R0140, encoded by (CAC0516 and CAC1627 and CAC1628 and CAC1721 and CAC3715 and CAC1273 and CAC2060 and CAC2061 and CAC1785 and CAC1195 and CAC3211 and CAC0001 and CAC0002 and CAC0300 and CAC0125 and CAC1299 and CAC1933 and CAC1751 and CAC0006 and CAC0007 and CAC0945) or (CAC1223 and CAC1627 and CAC1628 and CAC1721 and CAC3715 and CAC1273 and CAC2060 and CAC2061 and CAC1785 and CAC1195 and CAC3211 and CAC0001 and CAC0002 and CAC0300 and CAC0125 and CAC1299 and CAC1933 and CAC1751 and CAC0006 and CAC0007 and CAC0945) or (CAC3442 and CAC1627 and CAC1628 and CAC1721 and CAC3715 and CAC1273 and CAC2060 and CAC2061 and CAC1785 and CAC1195 and CAC3211 and CAC0001 and CAC0002 and CAC0300 and CAC0125 and CAC1299 and CAC1933 and CAC1751 and CAC0006 and CAC0007 and CAC0945) or (CAC0516 and CAC1627 and CAC1628 and CAC1721 and CAC3715 and CAC1273 and CAC2060 and CAC2061 and CAC1785 and CAC2673 and CAC2674 and CAC3211 and CAC0001 and CAC0002 and CAC0300 and CAC0125 and CAC1299 and CAC1933 and CAC1751 and CAC0006 and CAC0007 and CAC0945) or (CAC1223 and CAC1627 and CAC1628 and CAC1721 and CAC3715 and CAC1273 and CAC2060 and CAC2061 and CAC1785 and CAC2673 and CAC2674 and CAC3211 and CAC0001 and CAC0002 and CAC0300 and CAC0125 and CAC1299 and CAC1933 and CAC1751 and CAC0006 and CAC0007 and CAC0945) or (CAC3442 and CAC1627 and CAC1628 and CAC1721 and CAC3715 and CAC1273 and CAC2060 and CAC2061 and CAC1785 and CAC2673 and CAC2674 and CAC3211 and CAC0001 and CAC0002 and CAC0300 and CAC0125 and CAC1299 and CAC1933 and CAC1751 and CAC0006 and CAC0007 and CAC0945) or (CAC0516 and CAC1627 and CAC1628 and CAC1721 and CAC3715 and CAC1273 and CAC2060 and CAC2061 and CAC1785 and CAC1195 and CAC3211 and CAC0001 and CAC0002 and CAC0300 and CAC0125 and CAC1299 and CAC1933 and CAC1751 and CAC0006 and CAC0007 and CAC1919) or (CAC1223 and CAC1627 and CAC1628 and CAC1721 and CAC3715 and CAC1273 and CAC2060 and CAC2061 and CAC1785 and CAC1195 and CAC3211 and CAC0001 and CAC0002 and CAC0300 and CAC0125 and CAC1299 and CAC1933 and CAC1751 and CAC0006 and CAC0007 and CAC1919) or (CAC3442 and CAC1627 and CAC1628 and CAC1721 and CAC3715 and CAC1273 and CAC2060 and CAC2061 and CAC1785 and CAC1195 and CAC3211 and CAC0001 and CAC0002 and CAC0300 and CAC0125 and CAC1299 and CAC1933 and CAC1751 and CAC0006 and CAC0007 and CAC1919) or (CAC0516 and CAC1627 and CAC1628 and CAC1721 and CAC3715 and CAC1273 and CAC2060 and CAC2061 and CAC1785 and CAC2673 and CAC2674 and CAC3211 and CAC0001 and CAC0002 and CAC0300 and CAC0125 and CAC1299 and CAC1933 and CAC1751 and CAC0006 and CAC0007 and CAC1919) or (CAC1223 and CAC1627 and CAC1628 and CAC1721 and CAC3715 and CAC1273 and CAC2060 and CAC2061 and CAC1785 and CAC2673 and CAC2674 and CAC3211 and CAC0001 and CAC0002 and CAC0300 and CAC0125 and CAC1299 and CAC1933 and CAC1751 and CAC0006 and CAC0007 and CAC1919) or (CAC3442 and CAC1627 and CAC1628 and CAC1721 and CAC3715 and CAC1273 and CAC2060 and CAC2061 and CAC1785 and CAC2673 and CAC2674 and CAC3211 and CAC0001 and CAC0002 and CAC0300 and CAC0125 and CAC1299 and CAC1933 and CAC1751 and CAC0006 and CAC0007 and CAC1919) or (CAC0516 and CAC1627 and CAC1628 and CAC1721 and CAC3715 and CAC1273 and CAC2060 and CAC2061 and CAC1785 and CAC1195 and CAC3211 and CAC0001 and CAC0002 and CAC0300 and CAC0125 and CAC1299 and CAC1933 and CAC1751 and CAC0006 and CAC0007 and CAC3723) or (CAC1223 and CAC1627 and CAC1628 and CAC1721 and CAC3715 and CAC1273 and CAC2060 and CAC2061 and CAC1785 and CAC1195 and CAC3211 and CAC0001 and CAC0002 and CAC0300 and CAC0125 and CAC1299 and CAC1933 and CAC1751 and CAC0006 and CAC0007 and CAC3723) or (CAC3442 and CAC1627 and CAC1628 and CAC1721 and CAC3715 and CAC1273 and CAC2060 and CAC2061 and CAC1785 and CAC1195 and CAC3211 and CAC0001 and CAC0002 and CAC0300 and CAC0125 and CAC1299 and CAC1933 and CAC1751 and CAC0006 and CAC0007 and CAC3723) or (CAC0516 and CAC1627 and CAC1628 and CAC1721 and CAC3715 and CAC1273 and CAC2060 and CAC2061 and CAC1785 and CAC2673 and CAC2674 and CAC3211 and CAC0001 and CAC0002 and CAC0300 and CAC0125 and CAC1299 and CAC1933 and CAC1751 and CAC0006 and CAC0007 and CAC3723) or (CAC1223 and CAC1627 and CAC1628 and CAC1721 and CAC3715 and CAC1273 and CAC2060 and CAC2061 and CAC1785 and CAC2673 and CAC2674 and CAC3211 and CAC0001 and CAC0002 and CAC0300 and CAC0125 and CAC1299 and CAC1933 and CAC1751 and CAC0006 and CAC0007 and CAC3723) or (CAC3442 and CAC1627 and CAC1628 and CAC1721 and CAC3715 and CAC1273 and CAC2060 and CAC2061 and CAC1785 and CAC2673 and CAC2674 and CAC3211 and CAC0001 and CAC0002 and CAC0300 and CAC0125 and CAC1299 and CAC1933 and CAC1751 and CAC0006 and CAC0007 and CAC3723). Closed in the default model.